Glyoxylate and dicarboxylate metabolism - Sphingobacterium sp. 21
KEGG pathway shg00630
Organism: Sphingobacterium sp. 21 (Prokaryotes > Bacteria > Bacteroidota > Sphingobacterium)
Projected from a reference pathway through KEGG orthologs, so not all of it need apply to this organism.
Class: Metabolism > Carbohydrate metabolism

Glyoxylate cycle (module M00012, partly present):
1) Acetyl-CoA + Oxaloacetate <=> Citrate. Citrate + CoA <=> Acetyl-CoA + H2O + Oxaloacetate (R00351, EC 2.3.3.1, 2.3.3.5). Catalysed by citrate synthase: Sph21_3626; 2-methylcitrate synthase: Sph21_4145.
2) Citrate <=> cis-Aconitate. Citrate <=> cis-Aconitate + H2O (R01325, EC 4.2.1.3). Catalysed by aconitate hydratase: Sph21_0046, Sph21_2236.
3) cis-Aconitate <=> Isocitrate. Isocitrate <=> cis-Aconitate + H2O (R01900, EC 4.2.1.3). Catalysed by aconitate hydratase: Sph21_0046, Sph21_2236.
4) Isocitrate => Glyoxylate. Reaction R00479. No gene is listed for this step.
5) Acetyl-CoA + Glyoxylate => (S)-Malate. Reaction R00472 or R00473 then R10612. No gene is listed for this step.
6) (S)-Malate <=> Oxaloacetate. (S)-Malate + NAD+ <=> Oxaloacetate + NADH + H+ (R00342, EC 1.1.1.37). Catalysed by malate dehydrogenase: Sph21_3933.

Further reactions:
Acetyl-CoA => Acetoacetyl-CoA. 2 Acetyl-CoA <=> CoA + Acetoacetyl-CoA (R00238, EC 2.3.1.9). Catalysed by acetyl-CoA C-acetyltransferase: Sph21_2475.
Hydrogen peroxide => Oxygen. 2 Hydrogen peroxide <=> Oxygen + 2 H2O (R00009, EC 1.11.1.6). Catalysed by catalase: Sph21_1533, Sph21_4886, Sph21_5077.
Glycine => L-Serine. 5,10-Methylenetetrahydrofolate + Glycine + H2O <=> Tetrahydrofolate + L-Serine (R00945, EC 2.1.2.1). Catalysed by glycine hydroxymethyltransferase: Sph21_1135.
Hydroxypyruvate => D-Glycerate. D-Glycerate + NAD+ <=> Hydroxypyruvate + NADH + H+ (R01388, EC 1.1.1.26). Catalysed by glyoxylate reductase: Sph21_3869.
Glycine => Ammonia. Glycine + Tetrahydrofolate + NAD+ <=> 5,10-Methylenetetrahydrofolate + Ammonia + CO2 + NADH + H+ (R01221, EC 1.4.1.27). Catalysed by glycine cleavage system P protein (glycine dehydrogenase): Sph21_2084; dihydrolipoyl dehydrogenase: Sph21_1690, Sph21_3439; glycine cleavage system T protein (aminomethyltransferase): Sph21_1168; glycine cleavage system H protein: Sph21_2197.
Glycolate <=> Glyoxylate. Glycolate + NAD+ <=> Glyoxylate + NADH + H+ (R00717, EC 1.1.1.26). Catalysed by glyoxylate reductase: Sph21_3869.
L-Glutamate => L-Glutamine. ATP + L-Glutamate + Ammonia <=> ADP + Orthophosphate + L-Glutamine (R00253, EC 6.3.1.2). Catalysed by glutamine synthetase: Sph21_0666, Sph21_3985.
Hydroxypyruvate <=> 2-Hydroxy-3-oxopropanoate (R01394, EC 5.3.1.22). Catalysed by hydroxypyruvate isomerase: Sph21_3452.
D-Glycerate => 2-Phospho-D-glycerate. D-Glycerate + ATP <=> 2-Phospho-D-glycerate + ADP (R08572, EC 2.7.1.165). Catalysed by glycerate 2-kinase: Sph21_4632.
Acetate => Acetyl-CoA. ATP + Acetate + CoA <=> AMP + Diphosphate + Acetyl-CoA (R00235, EC 6.2.1.1). Catalysed by acetyl-CoA synthetase: Sph21_5179.
4-Hydroxy-2-oxoglutarate <=> Pyruvate + Glyoxylate (R00470, EC 4.1.3.42). Catalysed by 2-dehydro-3-deoxyphosphogluconate aldolase / (4S)-4-hydroxy-2-oxoglutarate aldolase: Sph21_0579, Sph21_4580.
N-Formylderivatives => Formate. 10-Formyltetrahydrofolate + H2O <=> Formate + Tetrahydrofolate (R00944, EC 3.5.1.10). Catalysed by formyltetrahydrofolate deformylase: Sph21_1646.

Compounds on the reference map, across all species:
Oxygen; CO2; Ammonia; Pyruvate; Acetyl-CoA; L-Glutamate; 2-Oxoglutarate; Hydrogen peroxide; Acetate; Oxaloacetate; Glycine; Succinate; Glyoxylate; Formate; L-Glutamine; L-Serine; Succinyl-CoA; Propanoyl-CoA; Glycerone phosphate; Butanoyl-CoA; (S)-Malate; Citrate; Glycolate; Hydroxypyruvate; 3-Phospho-D-glycerate; Oxalate; D-Glycerate; Glycolaldehyde; Isocitrate; Oxalyl-CoA; Acetoacetyl-CoA; cis-Aconitate; meso-Tartaric acid; 2-Phospho-D-glycerate; (S)-Methylmalonyl-CoA; Formyl-CoA; Crotonoyl-CoA; Pentanoyl-CoA; (R,R)-Tartaric acid; Dihydroxyfumarate; 2-Phosphoglycolate; 4-Hydroxy-2-oxoglutarate; 2-Hydroxy-3-oxopropanoate; D-Ribulose 1,5-bisphosphate; (R)-Methylmalonyl-CoA; Ethylene glycol; Mesaconate; 3-Ethylmalate; 3-Oxalomalate; 3-Propylmalate; Formyl phosphate; 2-Hydroxy-3-oxoadipate; 2-Hydroxy-3-oxosuccinate; trans-2,3-Epoxysuccinate; (R)-3-Hydroxybutanoyl-CoA; L-threo-3-Methylaspartate; L-Malyl-CoA; L-erythro-3-Methylmalyl-CoA; 2-Methylfumaryl-CoA; N-Formylderivatives; (2S)-Ethylmalonyl-CoA; (2S)-Methylsuccinyl-CoA; (2R)-Ethylmalonyl-CoA; D-Ribulose 1-phosphate

Modules complete in this genome:
Glycine cleavage system (M00621)

Related pathways:
Glycolysis / Gluconeogenesis; Citrate cycle (TCA cycle); Pentose phosphate pathway; Ascorbate and aldarate metabolism; Fatty acid degradation; Purine metabolism; Alanine, aspartate and glutamate metabolism; Glycine, serine and threonine metabolism; Pyruvate metabolism; Vitamin B6 metabolism; Nitrogen metabolism
